Cholesterol metabolism in an organism or community that the file does not name
Subsystem of Psychrobacter_sp_A19_bc63_testmultiplegenomes (TheMEMOLab/SalmonMicrobialGenomeAtlas_SMGA), a genome-scale metabolic model of an organism or community that the file does not name. It holds 3 reactions and 2 genes.

- Dimethylallyl diphosphate + Isopentenyl diphosphate -> Geranyl diphosphate + Diphosphate in the cytosol. Dimethylallyltranstransferase (EC 2.5.1.1), no gene assigned.
- Geranyl diphosphate + Isopentenyl diphosphate -> Farnesyl diphosphate + Diphosphate in the cytosol. Geranyltranstransferase (EC 2.5.1.10), encoded by Psychrobacter_sp._A19_bc63__testmultiplegenomes.RAST.CDS.3027.
- Farnesyl diphosphate + Isopentenyl diphosphate -> Diphosphate + trans,trans,cis-Geranylgeranyl diphosphate in the cytosol. Farnesyltranstransferase (Trans, Trans, Cis-Geranylgeranyl Diphosphate-Generating) (EC 2.5.1.-), encoded by Psychrobacter_sp._A19_bc63__testmultiplegenomes.RAST.CDS.2345.

Genes: Psychrobacter_sp._A19_bc63__testmultiplegenomes.RAST.CDS.2345, Psychrobacter_sp._A19_bc63__testmultiplegenomes.RAST.CDS.3027